Model Exported from COBRA Toolbox (emilpaulitz/PCM): Nicotinate and nicotinamide metabolism
Organism: an organism or community that the file does not name
12 reactions and 2 genes.

1. L-aspartate:oxygen oxidoreductase (R00481), EC 1.4.3.16
   O2, oxygen + Aspartate → Hydrogen peroxide + iminoaspartate  (chloroplast)
   Genes: ATZin9_5G22570

2. NADPH:NAD+ oxidoreductase (R00112), EC 1.6.1.1, 1.6.1.2, 1.6.1.3
   NAD+ + NADPH ⇌ NADH + NADP+  (chloroplast)

3. NAD+ phosphohydrolase (R00103), EC 3.6.1.22, 3.6.1.9
   H2O, water + NAD+ → Adenosine 5-monophosphate + 2 H+, proton + Nicotinamide D-ribonucleotide  (chloroplast)
   Genes: At5g20070
   Note: Imported from aragem model, gpr from Uniprot

4. nicotinamide amidohydrolase (R01268), EC 3.5.1.19
   H2O, water + H+, proton + Nicotinamide → Ammonia + Nicotinate  (chloroplast)
   Note: Evidence and GPR from Uniprot or BRENDA

5. 5-phospho-alpha-D-ribose 1-diphosphate:nicotinate ligase (ADP, diphosphate-forming) (R01724), EC 6.3.4.21
   H2O, water + Adenosine 5-triphosphate + 5-Phosphoribosyl 1-pyrophosphate + Nicotinate → Adenosine 5-diphosphate + Orthophosphate + Diphosphate, Pyrophosphate + H+, proton + Nicotinic acid ribonucleotide  (chloroplast)
   Note: Evidence and GPR from Uniprot or BRENDA

6. ATP:nicotinamide-nucleotide adenylyltransferase (R00137), EC 2.7.7.1, 2.7.7.18
   Adenosine 5-triphosphate + H+, proton + Nicotinamide D-ribonucleotide → NAD+ + Diphosphate, Pyrophosphate  (chloroplast)
   Note: Evidence and GPR from Uniprot or BRENDA

7. ATP:nicotinamide-nucleotide adenylyltransferase (R03005), EC 2.7.7.1, 2.7.7.18
   Adenosine 5-triphosphate + H+, proton + Nicotinic acid ribonucleotide → Diphosphate, Pyrophosphate + Deamino-NAD+  (chloroplast)
   Note: Evidence and GPR from Uniprot or BRENDA

8. deamino-NAD+ nucleotidohydrolase (R03004), EC 3.6.1.22, 3.6.1.9
   H2O, water + Deamino-NAD+ → Adenosine 5-monophosphate + 2 H+, proton + Nicotinic acid ribonucleotide  (chloroplast)
   Genes: At5g20070
   Note: Imported from aragem model, gpr from Uniprot

9. deamido-NAD+:ammonia ligase (AMP-forming) (R00189), EC 6.3.1.5, 6.3.5.1
   Adenosine 5-triphosphate + Ammonia + Deamino-NAD+ → NAD+ + Diphosphate, Pyrophosphate + Adenosine 5-monophosphate + H+, proton  (chloroplast)
   Note: Evidence and GPR from Uniprot or BRENDA

10. deamido-NAD+:L-glutamine amido-ligase (AMP-forming) (R00257), EC 6.3.5.1
   H2O, water + Adenosine 5-triphosphate + Glutamine + Deamino-NAD+ → NAD+ + Diphosphate, Pyrophosphate + Adenosine 5-monophosphate + Glutamate + H+, proton  (chloroplast)
   Note: Evidence and GPR from Uniprot or BRENDA

11. NADP+ 2'-phosphohydrolase (R00118), EC 3.1.3.108
   H2O, water + NADP+ → NAD+ + Orthophosphate  (chloroplast)
   Note: Evidence and GPR from Uniprot or BRENDA

12. succinate-semialdehyde:NAD+ oxidoreductase (R00713), EC 1.2.1.16, 1.2.1.24
   H2O, water + NAD+ + Succinate semialdehyde → NADH + H+, proton + Succinate  (chloroplast)
   Note: Evidence and GPR from Uniprot or BRENDA